One subsystem of Core_model_1_0_0_alpha (Subasree514/Flux_Simulations), a genome-scale metabolic model of an organism or community that the file does not name: 4 reactions.

reaction | equation | compartment | EC | gene rule | PMID
MALATE-DEH-RXN:Malate dehydrogenase | L-Malate + NAD <=> H+ + NADH + OXALACETIC_ACID | cytoplasm | 1.1.1.37 | - | -
MALATE-DEH-RXN:Malate dehydrogenase | L-Malate + NAD <=> OXALACETIC_ACID + H+ + NADH | mitochondrion | 1.1.1.37 | - | -
MALATE-DEH-RXN:Malate dehydrogenase | L-Malate + NAD <=> H+ + NADH + OXALACETIC_ACID | plastid | 1.1.1.37 | - | -
MALATE-DEH-RXN:Malate dehydrogenase | L-Malate + NAD <=> H+ + NADH + OXALACETIC_ACID | peroxisome | 1.1.1.37 | - | -

Subsystem: aspartatedegradationII, gluconeogenesis, superpathwayofglyoxylatecycle, glyoxylatecycle, TCAcyclevariationIII(eukaryotic), TCAcyclevariationIV